Nitrotoluene degradation in Streptococcus pyogenes
Subsystem of 1314.999 (emmamglass/Bacterial_Pathogens_GENRE_Database), a genome-scale metabolic model of Streptococcus pyogenes. It holds 3 reactions and 3 genes.
The model file names no subsystems; reactions are grouped by the subsystem or pathway that their identifiers have in BiGG, VMH, KEGG or MetaCyc, so a group may be only a fragment of its pathway.
Identifiers like mff:MFFC18_00420 are KEGG genes, often of other species, which seem to stand in for this genome's matching genes.

- Trinitrotoluene + 2 NADPH + 2 H+ <=> 4-Hydroxylamino-2,6-dinitrotoluene + H2O + 2 NADP in the cytosol. rxn07804 (EC 1.-.-.-), encoded by mff:MFFC18_00420 or caph:CGC49_06600 or sze:AW14_11820.
- 2 NADH + 2 H+ + Trinitrotoluene <=> H2O + 2 NAD + 4-Hydroxylamino-2,6-dinitrotoluene in the cytosol. rxn07807 (EC 1.-.-.-), encoded by mff:MFFC18_00420 or caph:CGC49_06600 or sze:AW14_11820.
- 2 NADH + 2 H+ + Trinitrotoluene <=> 2-Hydroxylamino-4,6-dinitrotoluene + H2O + 2 NAD in the cytosol. rxn07832 (EC 1.-.-.-), encoded by mff:MFFC18_00420 or caph:CGC49_06600 or sze:AW14_11820.